Pathway: Sulfur metabolism - Streptococcus agalactiae 138spar
KEGG pathway sagc00920
Organism: Streptococcus agalactiae 138spar (Prokaryotes > Bacteria > Bacilli > Streptococcus)
Genes are placed on KEGG's reference pathway by orthology. The organism may not use every step.
Class: Metabolism > Energy metabolism

Reactions:
  L-Serine => O-Acetyl-L-serine. L-Serine + Acetyl-CoA <=> O-Acetyl-L-serine + CoA (R00586, EC 2.3.1.30). Catalysed by serine O-acetyltransferase: DN94_02090.
  3'-Phosphoadenylyl sulfate => Adenylyl sulfate. 3'-Phosphoadenylyl sulfate + H2O <=> Adenylyl sulfate + Orthophosphate (R00508, EC 3.1.3.7). Catalysed by bifunctional oligoribonuclease and PAP phosphatase NrnA: DN94_02970.
